SRR9220187.asm1 (Gibbons-Lab/2021_microbiome_course_data): Nicotinate and nicotinamide metabolism
Organism: an organism or community that the file does not name
3 reactions and 3 genes.
The model file names no subsystems; reactions are grouped by the subsystem or pathway that their identifiers have in BiGG, VMH, KEGG or MetaCyc, so a group may be only a fragment of its pathway.

reaction | equation | compartment | EC | gene rule | PMID
ASPO2: L-aspartate oxidase | L-Aspartate + NAD+ => 2 H+ + Iminoaspartate + NADH | cytosol | 1.4.1.21 | k141_5_38 or k141_5_39 | -
ASPO2y: L-aspartate oxidase | L-Aspartate + NADP+ => 2 H+ + Iminoaspartate + NADPH | cytosol | 1.4.1.21 | k141_5_38 | -
NAPRT: NAPRTase (rev) | H+ + Nicotinate + 5-Phospho-alpha-D-ribose 1-diphosphate <=> Nicotinate D-ribonucleotide + Diphosphate | cytosol | 2.4.2.11 | k141_35_9 | -